One subsystem of Path2Models BMID000000140758, a genome-scale metabolic model of Chlamydia trachomatis (strain D/UW-3/Cx): 2 reactions and 7 genes.
The model assigns no subsystems; reactions are grouped by the KEGG pathway of their KEGG reaction, so a group may be only a fragment of its pathway. Arrows are two-way because the pipeline did not curate directions.

1. acyl-CoA:1-acyl-sn-glycerol-3-phosphate 2-O-acyltransferase, EC 2.3.1.51
   a 1,2-diacylglycerol-3-phosphate + CoA <-> 1-acyl-sn-glycerol 3-phosphate + acyl-CoA  (intracellular)
   Genes: CT453 or CT775 or MetaCyc_GJU4_480_MONOMER or MetaCyc_GJU4_824_MONOMER
   KEGG R02241

2. acyl-CoA:sn-glycerol-3-phosphate 1-O-acyltransferase, EC 2.3.1.15
   CoA + 1-acyl-sn-glycerol 3-phosphate <-> acyl-CoA + sn-glycerol 3-phosphate(2-)  (intracellular)
   Genes: CT807 or CT811 or MetaCyc_GJU4_858_MONOMER
   KEGG R00851

Subsystem: Glycerolipid metabolism